One subsystem of 1501391.3 (emmamglass/ProbioticsAndWomensHealth), a genome-scale metabolic model of Alistipes inops: 16 reactions and 20 genes.
The model file names no subsystems; reactions are grouped by the subsystem or pathway that their identifiers have in BiGG, VMH, KEGG or MetaCyc, so a group may be only a fragment of its pathway.
Gene identifiers with a prefix, such as cthm:CFE_0449, appear to be sequence matches in KEGG and can belong to other species.

reaction | equation | compartment | EC | gene rule | PMID
2-Oxoglutaramate amidohydrolase | 2-Oxoglutaramate + H2O ⇌ NH3 + 2-Oxoglutarate | cytosol | 3.5.1.-, 3.5.1.111, 3.5.1.3 | cthm:CFE_0449 or ald:GFH31_00110 or hgn:E6W36_08880 | -
GOGAT | NADP + 2 L-Glutamate ⇌ NADPH + 2-Oxoglutarate + L-Glutamine + H+ | cytosol | 1.4.1.13 | ald:GFH31_11940 or phx:KGNDJEFE_01414 or thp:BG95_06510 | -
Glutamate Dehydrogenase 2 | H2O + NADP + L-Glutamate ⇌ NADPH + NH3 + 2-Oxoglutarate + H+ | cytosol | 1.4.1.3, 1.4.1.4 | ald:GFH31_11940 or phx:KGNDJEFE_01414 or cspu:CGC55_06440 or thp:BG95_06510 or mbj:KQ51_01037 | -
2-oxoglutarate-glutamate aminotransferase | 2-Oxoglutarate + L-Aspartate ⇌ L-Glutamate + Oxaloacetate | cytosol | 2.6.1.1 | ash:AL1_26810 | -
Glucosamine--Fructose-6-Phosphate Aminotransferase (Isomerizing) | L-Glutamine + D-fructose-6-phosphate ⇌ D-Glucosamine phosphate + L-Glutamate | cytosol | 2.6.1.16 | acou:A5CBH24_01810 | -
(S)-1-Pyrroline-5-Carboxylate:Nadp+ Oxidoreductase | 1-Pyrroline-5-carboxylate + 2 H2O + NADP ⇌ NADPH + L-Glutamate + H+ | cytosol | 1.5.1.12 | theu:HPC62_07530 or pdi:BDI_2252 | -
1-Pyrroline-5-Carboxylate Dehydrogenase | 2 H2O + NAD + 1-Pyrroline-5-carboxylate ⇌ NADH + L-Glutamate + H+ | cytosol | 1.5.1.12 | theu:HPC62_07530 or pdi:BDI_2252 | -
GLUDC | L-Glutamate + H+ → CO2 + GABA | cytosol | 4.1.1.15 | dys:G7050_14160 | -
Glutamate-Ammonia Ligase | ATP + NH3 + L-Glutamate → ADP + Phosphate + L-Glutamine + H+ | cytosol | 6.3.1.2 | bth:BT_0785 | -
GLUN | H2O + L-Glutamine → NH3 + L-Glutamate | cytosol | 3.5.1.2, 3.5.1.38, 6.3.5.4 | haxi:HAALTHF_04080n or mmr:Mmar10_1972 | -
2-Oxosuccinamate amidohydrolase | 2-Oxosuccinamate + H2O ⇌ NH3 + Oxaloacetate | cytosol | 3.5.1.-, 3.5.1.3 | cthm:CFE_0449 or ald:GFH31_00110 or hgn:E6W36_08880 | -
ASNN | L-Asparagine + H2O → NH3 + L-Aspartate | cytosol | 3.5.1.1, 3.5.1.38 | ada:A5CPEGH6_12380 | -
L-ASPARTATE-OXIDASE-RXN | H2O + O2 + L-Aspartate → NH3 + H2O2 + Oxaloacetate | cytosol | 1.4.3.16, 1.4.3.2 | ald:GFH31_11995 | -
L-Aspartate ammonia-lyase | L-Aspartate ⇌ NH3 + Fumarate | cytosol | 3.5.1.38, 4.3.1.1 | ash:AL1_26380 | -
L-Asparagine:2-oxo-acid aminotransferase | 2-Oxo acid + L-Asparagine ⇌ L-Amino acid + 2-Oxosuccinamate | cytosol | 2.6.1.14 | lack:FLP15_12270 | -
L-Alanine:NAD+ oxidoreductase (deaminating) | H2O + NAD + L-Alanine ⇌ NADH + NH3 + Pyruvate + H+ | cytosol | 1.4.1.1 | - | -

Genes: cthm:CFE_0449, ald:GFH31_00110, hgn:E6W36_08880, haxi:HAALTHF_04080n, mmr:Mmar10_1972, ald:GFH31_11940, phx:KGNDJEFE_01414, thp:BG95_06510, cspu:CGC55_06440, mbj:KQ51_01037, acou:A5CBH24_01810, theu:HPC62_07530, pdi:BDI_2252, ald:GFH31_11995, ada:A5CPEGH6_12380, dys:G7050_14160, ash:AL1_26380, ash:AL1_26810, bth:BT_0785, lack:FLP15_12270

Subsystem: Alanine, aspartate and glutamate metabolism